Murein Biosynthesis in an organism or community that the file does not name
Subsystem of SRR9205875.asm1 (Gibbons-Lab/2021_microbiome_course_data), a genome-scale metabolic model of an organism or community that the file does not name. It holds 12 reactions and 8 genes.
The model file names no subsystems; reactions are grouped by the subsystem or pathway that their identifiers have in BiGG, VMH, KEGG or MetaCyc, so a group may be only a fragment of its pathway.

reaction | equation | compartment | EC | gene rule | PMID
N-Acetylneuraminate pyruvate-lyase | N-Acetyl-D-mannosamine + H2O + Phosphoenolpyruvate <-> N-Acetylneuraminate + Phosphate | cytosol | 2.5.1.56 | - | -
Murein D,D-carboxypeptidase (murein5p3p) (periplasm) | H2O + Two linked disacharide pentapeptide and tripeptide murein units (uncrosslinked, middle of chain) -> D-Alanine + Two linked disacharide tetrapeptide and tripeptide murein units (uncrosslinked, middle of chain) | periplasm | 3.4.16.4 | k141_386_93 | -
Murein polymerizing transglycosylase | 2 Undecaprenyl-diphospho-N-acetylmuramoyl-(N-acetylglucosamine)-L-ala-D-glu-meso-2,6-diaminopimeloyl-D-ala-D-ala [cytosol] -> 2 H+ [cytosol] + Two linked disacharide pentapeptide murein units (uncrosslinked, middle of chain) [periplasm] + 2 Undecaprenyl diphosphate [cytosol] | several | - | k141_386_48 or k141_683_66 or k141_804_1 or k141_877_31 or (k141_386_48 and k141_683_66) or (k141_386_48 and k141_877_31) or (k141_386_48 and k141_933_1) | -
Murein crosslinking transpeptidase 1A:(A2pm->D-ala) (periplasm) | Two linked disacharide pentapeptide murein units (uncrosslinked, middle of chain) -> D-Alanine + Two disacharide linked murein units, pentapeptide crosslinked tetrapeptide (A2pm->D-ala) (middle of chain) | periplasm | - | k141_1279_21 or k141_386_52 or k141_683_66 or k141_804_1 or k141_877_31 or k141_933_1 or (k141_1279_21 and k141_683_66 and k141_804_1) or (k141_1279_21 and k141_804_1 and k141_877_31) | -
Murein D,D-carboxypeptidase (murein5px4p) (periplasm) | H2O + Two disacharide linked murein units, pentapeptide crosslinked tetrapeptide (A2pm->D-ala) (middle of chain) -> D-Alanine + Two disacharide linked murein units, tetrapeptide corsslinked tetrapeptide (A2pm->D-ala) (middle of chain) | periplasm | 3.4.16.4 | k141_386_93 | -
Murein crosslinking transpeptidase 1B:(A2pm->A2pm) (periplasm) | Two linked disacharide pentapeptide murein units (uncrosslinked, middle of chain) -> D-Alanyl-D-alanine + Two disacharide linked murein units, pentapeptide corsslinked tripeptide (A2pm->A2pm) (middle of chain) | periplasm | - | k141_1279_21 or k141_683_66 or k141_877_31 or k141_933_1 | -
Murein L,D-carboxypeptidase (murein5px3p) (periplasm) | H2O + Two disacharide linked murein units, pentapeptide corsslinked tripeptide (A2pm->A2pm) (middle of chain) -> D-Alanyl-D-alanine + Two disacharide linked murein units, tripeptide crosslinked tripeptide (A2pm->A2pm) (middle of chain) | periplasm | 3.4.17.13 | - | -
Murein D,D-carboxypeptidase (murein5p5p) (periplasm) | H2O + Two linked disacharide pentapeptide murein units (uncrosslinked, middle of chain) -> D-Alanine + Two linked disacharide pentapeptide and tetrapeptide murein units (uncrosslinked, middle of chain) | periplasm | 3.4.16.4 | k141_386_93 | -
Murein D,D-carboxypeptidase (murein5p4p) (periplasm) | H2O + Two linked disacharide pentapeptide and tetrapeptide murein units (uncrosslinked, middle of chain) -> D-Alanine + Two linked disacharide tetrapeptide murein units (uncrosslinked, middle of chain) | periplasm | 3.4.16.4 | k141_386_93 | -
Murein polymerizing transglycosylase 2 (three linked units) | Two linked disacharide pentapeptide murein units (uncrosslinked, middle of chain) [periplasm] + Undecaprenyl-diphospho-N-acetylmuramoyl-(N-acetylglucosamine)-L-ala-D-glu-meso-2,6-diaminopimeloyl-D-ala-D-ala [cytosol] -> H+ [cytosol] + Three linked disacharide pentapeptide murein units (uncrosslinked, middle of chain) [periplasm] + Undecaprenyl diphosphate [cytosol] | several | - | k141_386_48 or k141_683_66 or k141_877_31 or (k141_386_48 and k141_683_66) or (k141_386_48 and k141_877_31) or (k141_386_48 and k141_933_1) | -
Murein crosslinking transpeptidase 1A:(A2pm->D-ala) (periplasm) | Three linked disacharide pentapeptide murein units (uncrosslinked, middle of chain) -> 2 D-Alanine + Three disacharide linked murein units (pentapeptide crosslinked tetrapeptide (A2pm->D-ala) tetrapeptide corsslinked tetrapeptide (A2pm->D-ala)) (middle of chain) | periplasm | - | k141_1279_21 or k141_386_52 or k141_683_66 or k141_804_1 or k141_877_31 or k141_933_1 or (k141_1279_21 and k141_683_66 and k141_804_1) or (k141_1279_21 and k141_804_1 and k141_877_31) | -
Murein D,D-carboxypeptidase (murein5px4px4p) (periplasm) | H2O + Three disacharide linked murein units (pentapeptide crosslinked tetrapeptide (A2pm->D-ala) tetrapeptide corsslinked tetrapeptide (A2pm->D-ala)) (middle of chain) -> D-Alanine + Three disacharide linked murein units (tetrapeptide crosslinked tetrapeptide (A2pm->D-ala) & tetrapeptide corsslinked tetrapeptide (A2pm->D-ala)) (middle of chain) | periplasm | 3.4.16.4 | k141_386_93 | -